Organism: Mus musculus
Category: Metabolite Pathway / Metabolic

Summary
A triglyceride (TG, triacylglycerol, TAG, or triacylglyceride) is an ester derived from glycerol and three fatty acids. Triglycerides are the main constituents of body fat in humans and other animals, as well as vegetable fat. They are also present in the blood to enable the bidirectional transference of adipose fat and blood glucose from the liver, and are a major component of human skin oils. (Wikipedia) De novo biosynthesis of triglycerides is also known as the phosphatidic acid pathway, and it is mainly associated with the liver and adipose tissue. All membrane-localized enzymes are coloured dark green in the image. First, dihydroxyacetone phosphate (or glycerone phosphate) from glycolysis is used by the cytosolic enzyme glycerol-3-phosphate dehydrogenase [NAD(+)] to synthesize sn-glycerol 3-phosphate. Second, the mitochondrial outer membrane enzyme glycerol-3-phosphate acyltransferase esterifies an acyl-group to the sn-1 position of sn-glycerol 3-phosphate to form 1-acyl-sn-glycerol 3-phosphate (lysophosphatidic acid or LPA). The next three steps are localized to the endoplasmic reticulum membrane. The enzyme 1-acyl-sn-glycerol-3-phosphate acyltransferase converts LPA into phosphatidic acid (1,2-diacyl-sn-glycerol 3-phosphate) by esterifying an acyl-group to the sn-2 position of the glycerol backbone. Next, magnesium-dependent phosphatidate phosphatase catalyzes the conversion of phosphatidic acid into diacylglycerol. Last, the enzyme diacylglycerol O-acyltransferase synthesizes triacylglycerol from diacylglycerol and a fatty acyl-CoA.

Proteins
Glycerol-3-phosphate dehydrogenase [NAD(+)], cytoplasmic (Gpd1, P13707)

Metabolites
Anteisoheneicosanoyl-CoA; Coenzyme A; DG(i-21:0/a-21:0/0:0); Dihydroxyacetone phosphate; Glycerol 3-phosphate; Hydrogen Ion; Isoheneicosanoyl-CoA; LysoPA(i-21:0/0:0); NAD; NADH; PA(i-21:0/a-21:0); Phosphate; Stearoyl-CoA; TG(i-21:0/a-21:0/18:0); Water

Reactions among these elements
1. Dihydroxyacetone phosphate + NADH => Glycerol 3-phosphate + NAD; catalyst: Glycerol-3-phosphate dehydrogenase [NAD(+)], cytoplasmic (Gpd1)
2. Isoheneicosanoyl-CoA + Glycerol 3-phosphate => Coenzyme A + LysoPA(i-21:0/0:0); catalyst: Glycerol-3-phosphate acyltransferase (Gpam)
3. LysoPA(i-21:0/0:0) + Anteisoheneicosanoyl-CoA => Coenzyme A + PA(i-21:0/a-21:0); catalyst: 1-Acyl-sn-glycerol-3-phosphate acyltransferase
4. PA(i-21:0/a-21:0) + Water => DG(i-21:0/a-21:0/0:0) + Phosphate; catalyst: Phosphatidate phosphatase
5. DG(i-21:0/a-21:0/0:0) + Stearoyl-CoA => TG(i-21:0/a-21:0/18:0) + Coenzyme A; catalyst: Diacylglycerol O-acyltransferase

References
PMID 3027100, PMID 3755721, PMID 3015943, PMID 1721057, PMID 16682971, PMID 16141072, PMID 9299423, PMID 14656967, PMID 15367102, PMID 11792863, PMID 11138012, PMID 9789033

Pathway: De Novo Triacylglycerol Biosynthesis TG(i-21:0/a-21:0/18:0) (SMP0148412)